Sulfur metabolism in Cupriavidus necator (strain ATCC 17699 / H16 / DSM 428 / Stanier 337)
Subsystem of Path2Models BMID000000141247, a genome-scale metabolic model of Cupriavidus necator (strain ATCC 17699 / H16 / DSM 428 / Stanier 337). It holds 17 reactions and 49 genes.
The model assigns no subsystems; reactions are grouped by the KEGG pathway of their KEGG reaction, so a group may be only a fragment of its pathway. Arrows are two-way because the pipeline did not curate directions.

- acetate + L-cysteine zwitterion ⇌ O-acetyl-L-serine zwitterion + hydrogen sulfide in the intracellular. O3-acetyl-L-serine:hydrogen-sulfide 2-amino-2-carboxyethyltransferase (EC 2.5.1.47, 2.5.1.49, 2.5.1.65, 4.2.99.8), encoded by H16_A0807 or H16_A1903 or H16_B2378 or MetaCyc_GJUJ_6078_MONOMER or MetaCyc_GJUJ_806_MONOMER or MetaCyc_GJUJ_1872_MONOMER.
- CoA + O-acetyl-L-serine zwitterion ⇌ acetyl-CoA(4-) + L-serine in the intracellular. acetyl-CoA:L-serine O-acetyltransferase (EC 2.3.1.30), encoded by H16_A1216 or MetaCyc_GJUJ_1213_MONOMER.
- O-succinyl-L-homoserinate(1-) + hydrogen sulfide ⇌ homocysteine zwitterion + succinate(2-) in the intracellular. O4-succinyl-L-homoserine:hydrogen sulfide S-(3-amino-3-carboxypropyl)transferase (EC 2.5.1.-, 2.5.1.48, 4.2.99.9), encoded by H16_A2606.
- CO(2) + ammonioacetaldehyde + succinate(2-) + HSO(3)(-) ⇌ 2-oxoglutarate + taurine + dioxygen in the intracellular. Taurine, 2-oxoglutarate:O2 oxidoreductase (sulfite-forming) (EC 1.14.11.17), encoded by H16_A0037 or H16_A0038 or H16_A1263 or H16_B0422 or H16_B1004 or H16_B1034 or H16_B1533 or H16_B2220 or H16_B2227 or H16_B2521 or MetaCyc_GJUJ_4130_MONOMER or MetaCyc_GJUJ_4710_MONOMER or MetaCyc_GJUJ_4740_MONOMER or MetaCyc_GJUJ_5236_MONOMER or MetaCyc_GJUJ_5920_MONOMER or MetaCyc_GJUJ_5927_MONOMER or MetaCyc_GJUJ_6221_MONOMER or MetaCyc_GJUJ_37_MONOMER or MetaCyc_GJUJ_38_MONOMER.
- H2O + dioxygen + HSO(3)(-) ⇌ H(+) + hydrogen peroxide + sulfate in the intracellular. Sulfite:oxygen oxidoreductase (EC 1.8.3.1), encoded by H16_A3572 or H16_B2222 or MetaCyc_GJUJ_4567_MONOMER.
- H(+) + ATP + sulfate ⇌ diphosphate(3-) + adenosine 5'-phosphosulfate in the intracellular. ATP:sulfate adenylyltransferase (EC 2.7.7.4), encoded by H16_A2995 or H16_A2996 or H16_B0626 or H16_B0627 or MetaCyc_GJUJ_4333_MONOMER or MetaCyc_GJUJ_4334_MONOMER or MetaCyc_GJUJ_2959_MONOMER or MetaCyc_GJUJ_2960_MONOMER.
- H(+) + 3'-phosphoadenosine-5'-phosphosulfate + ADP ⇌ adenosine 5'-phosphosulfate + ATP in the intracellular. ATP:adenylylsulfate 3'-phosphotransferase (EC 2.7.1.25), encoded by H16_B0626 or MetaCyc_GJUJ_4333_MONOMER.
- H2O + 3'-phosphoadenosine-5'-phosphosulfate ⇌ adenosine 5'-phosphosulfate + phosphate in the intracellular. 3'-Phospho-5'-adenylyl sulfate 3'-phosphohydrolase (EC 3.1.3.7), encoded by H16_B0626.
- H(+) + sulfate + ADP ⇌ adenosine 5'-phosphosulfate + phosphate in the intracellular. ADP:sulfate adenylyltransferase (EC 2.7.7.5), encoded by H16_A2995 or H16_A2996 or H16_B0626 or H16_B0627.
- H2O + adenosine 5'-phosphosulfate ⇌ 2 H(+) + AMP + sulfate in the intracellular. Adenylylsulfate sulfohydrolase (EC 3.6.2.1), encoded by H16_A2995 or H16_A2996 or H16_B0626 or H16_B0627.
- H2O + 2 ferricytochrome c + HSO(3)(-) ⇌ 2 H(+) + 2 ferrocytochrome c + sulfate in the intracellular. Sulfite:ferricytochrome-c oxidoreductase (EC 1.8.2.1), encoded by H16_A3572 or H16_B2222.
- 2 H(+) + H2O + aldehyde + flavin mononucleotide + HSO(3)(-) ⇌ FMNH2 + dioxygen + an alkanesulfonate in the intracellular. alkanesulfonate, reduced-FMN:oxygen oxidoreductase (EC 1.14.14.5), encoded by MetaCyc_GJUJ_5565_MONOMER or MetaCyc_GJUJ_2212_MONOMER.
- 3 H2O + 3 NADP(+) + hydrogen sulfide ⇌ 3 H(+) + 3 NADPH + HSO(3)(-) in the intracellular. hydrogen-sulfide:NADP+ oxidoreductase (EC 1.8.1.2, 1.8.2.2), encoded by H16_A1639 or H16_A2999 or H16_B2500 or MetaCyc_GJUJ_6200_MONOMER or MetaCyc_GJUJ_2963_MONOMER.
- H(+) + thioredoxin disulfide + adenosine 3',5'-bisphosphate + HSO(3)(-) ⇌ thioredoxin + 3'-phosphoadenosine-5'-phosphosulfate in the intracellular. adenosine 3',5'-bisphosphate,sulfite:oxidized-thioredoxin oxidoreductase (3'-phosphoadenosine-5'-phosphosulfate -forming) (EC 1.8.4.8), encoded by H16_A2997 or MetaCyc_GJUJ_2961_MONOMER.
- 8 H(+) + 3 reduced ferredoxin + HSO(3)(-) ⇌ 3 oxidized ferredoxin + 3 H2O + hydrogen sulfide in the intracellular. Hydrogen-sulfide:ferredoxin oxidoreductase (EC 1.8.7.1), encoded by H16_A1639 or H16_A2999 or H16_B2500.
- 3 H2O + hydrogen sulfide + an oxidized electron acceptor ⇌ 6 H(+) + AH2 + HSO(3)(-) in the intracellular. hydrogen-sulfide:acceptor oxidoreductase (EC 1.8.99.1), encoded by H16_A1639 or H16_A2999 or H16_B2500.
- H(+) + hydrogen cyanide + trioxidosulfanidosulfate(1-) ⇌ H(+) + isothiocyanic acid + HSO(3)(-) in the intracellular. thiosulfate:cyanide sulfurtranserase (EC 2.8.1.1), encoded by MetaCyc_GJUJ_3843_MONOMER.